One subsystem of HepG2model (SysBioChalmers/EnzymeConstrained_humanModels), a genome-scale metabolic model of Homo sapiens: 110 reactions and 5 genes.

- CoA + O-butanoylcarnitine <-> butyryl-CoA + L-carnitine in the mitochondria. HMR_0161 (EC 2.3.1.7), encoded by CRAT or CPT2.
- L-carnitine [cytosol] + O-butanoylcarnitine [mitochondria] <-> L-carnitine [mitochondria] + O-butanoylcarnitine [cytosol]. HMR_0160, encoded by SLC25A20.
- L-carnitine [mitochondria] + L-octanoylcarnitine [cytosol] <-> L-carnitine [cytosol] + L-octanoylcarnitine [mitochondria]. HMR_0162, encoded by SLC25A20.
- L-carnitine [cytosol] + O-propanoylcarnitine [mitochondria] <-> L-carnitine [mitochondria] + O-propanoylcarnitine [cytosol]. HMR_2596, encoded by SLC25A20 or SLC25A29.
- CoA + L-octanoylcarnitine <-> L-carnitine + octanoyl-CoA in the mitochondria. HMR_0163 (EC 2.3.1.137), encoded by CROT.
- L-carnitine [mitochondria] + O-acetylcarnitine [cytosol] -> L-carnitine [cytosol] + O-acetylcarnitine [mitochondria]. HMR_2592, encoded by SLC25A20 or SLC25A29.
- dodecanoylcarnitine [mitochondria] + L-carnitine [cytosol] <-> dodecanoylcarnitine [cytosol] + L-carnitine [mitochondria]. HMR 2603, encoded by SLC25A20 or SLC25A29.
- CoA + O-acetylcarnitine <-> acetyl-CoA + L-carnitine in the mitochondria. HMR_2593 (EC 2.3.1.7), encoded by CRAT or CPT2.
- CoA + O-propanoylcarnitine <-> L-carnitine + propanoyl-CoA in the mitochondria. HMR_2598 (EC 2.3.1.7), encoded by CRAT or CPT2.
- L-carnitine [mitochondria] + malonyl-carnitin [cytosol] -> L-carnitine [cytosol] + malonyl-carnitin [mitochondria]. HMR_2600, encoded by SLC25A20 or SLC25A29.
- L-carnitine [cytosol] + tridecanoylcarnitine [mitochondria] <-> L-carnitine [mitochondria] + tridecanoylcarnitine [cytosol]. HMR_2606, encoded by SLC25A20 or SLC25A29.
- CoA + malonyl-carnitin <-> L-carnitine + malonyl-CoA in the mitochondria. HMR_2601 (EC 2.3.1.7), encoded by CRAT or CPT2.
- CoA + dodecanoylcarnitine <-> lauroyl-CoA + L-carnitine in the mitochondria. Carnitine O-Acetyltransferase (EC 2.3.1.7), encoded by CRAT or CPT2.
- CoA + tridecanoylcarnitine <-> L-carnitine + tridecanoyl-CoA in the mitochondria. HMR_2607 (EC 2.3.1.7), encoded by CRAT or CPT2.
- L-carnitine [cytosol] + tetradecanoylcarnitine [mitochondria] <-> L-carnitine [mitochondria] + tetradecanoylcarnitine [cytosol]. HMR 2609, encoded by SLC25A20 or SLC25A29.
- CoA + tetradecanoylcarnitine <-> L-carnitine + myristoyl-CoA in the mitochondria. Carnitine O-Acetyltransferase (EC 2.3.1.7), encoded by CRAT or CPT2.
- L-carnitine [cytosol] + tetradecenoylcarnitine(5) [mitochondria] <-> L-carnitine [mitochondria] + tetradecenoylcarnitine(5) [cytosol]. HMR_2612, encoded by SLC25A20 or SLC25A29.
- (9E)-tetradecenoyl-CoA + L-carnitine <-> CoA + tetradecenoylcarnitine(5) in the mitochondria. Carnitine O-Acetyltransferase (EC 2.3.1.7), encoded by CRAT or CPT2.
- L-carnitine [cytosol] + tetradecenoylcarnitine(7) [mitochondria] <-> L-carnitine [mitochondria] + tetradecenoylcarnitine(7) [cytosol]. HMR_2616, encoded by SLC25A20 or SLC25A29.
- (7Z)-tetradecenoyl-CoA + L-carnitine <-> CoA + tetradecenoylcarnitine(7) in the mitochondria. HMR_2618 (EC 2.3.1.7), encoded by CRAT or CPT2.
- L-carnitine [cytosol] + tetradecenoylcarnitine(9) [mitochondria] <-> L-carnitine [mitochondria] + tetradecenoylcarnitine(9) [cytosol]. HMR 2621, encoded by SLC25A20 or SLC25A29.
- 5-tetradecenoyl-CoA + L-carnitine <-> CoA + tetradecenoylcarnitine(9) in the mitochondria. Carnitine O-Acetyltransferase (EC 2.3.1.7), encoded by CRAT or CPT2.
- L-carnitine [cytosol] + pentadecanoylcarnitine [mitochondria] <-> L-carnitine [mitochondria] + pentadecanoylcarnitine [cytosol]. HMR 2624, encoded by SLC25A20 or SLC25A29.
- CoA + pentadecanoylcarnitine <-> L-carnitine + pentadecanoyl-CoA in the mitochondria. HMR_2625 (EC 2.3.1.7), encoded by CRAT or CPT2.
- L-carnitine [cytosol] + L-palmitoylcarnitine [mitochondria] <-> L-carnitine [mitochondria] + L-palmitoylcarnitine [cytosol]. HMR_2629, encoded by SLC25A20 or SLC25A29.
- CoA + L-palmitoylcarnitine <-> L-carnitine + palmitoyl-CoA in the mitochondria. HMR_2630 (EC 2.3.1.7), encoded by CRAT or CPT2.
- hexadecenoylcarnitine(9) [mitochondria] + L-carnitine [cytosol] <-> hexadecenoylcarnitine(9) [cytosol] + L-carnitine [mitochondria]. HMR 2634, encoded by SLC25A20 or SLC25A29.
- 7-hexadecenoyl-CoA + L-carnitine <-> CoA + hexadecenoylcarnitine(9) in the mitochondria. Carnitine O-Acetyltransferase (EC 2.3.1.7), encoded by CRAT or CPT2.
- L-carnitine [cytosol] + palmitoleoyl-carnitine [mitochondria] <-> L-carnitine [mitochondria] + palmitoleoyl-carnitine [cytosol]. HMR_2638, encoded by SLC25A20 or SLC25A29.
- CoA + palmitoleoyl-carnitine <-> L-carnitine + palmitoleoyl-CoA in the mitochondria. HMR_2640 (EC 2.3.1.7), encoded by CRAT or CPT2.
- heptadecanoylcarnitine [mitochondria] + L-carnitine [cytosol] <-> heptadecanoylcarnitine [cytosol] + L-carnitine [mitochondria]. HMR 2644, encoded by SLC25A20 or SLC25A29.
- CoA + heptadecanoylcarnitine <-> heptadecanoyl-CoA + L-carnitine in the mitochondria. HMR_2646 (EC 2.3.1.7), encoded by CRAT or CPT2.
- heptadecenoylcarnitine(7) [mitochondria] + L-carnitine [cytosol] <-> heptadecenoylcarnitine(7) [cytosol] + L-carnitine [mitochondria]. HMR 2649, encoded by SLC25A20 or SLC25A29.
- (10Z)-heptadecenoyl-CoA + L-carnitine <-> CoA + heptadecenoylcarnitine(7) in the mitochondria. Carnitine O-Acetyltransferase (EC 2.3.1.7), encoded by CRAT or CPT2.
- heptadecenoylcarnitine(8) [mitochondria] + L-carnitine [cytosol] <-> heptadecenoylcarnitine(8) [cytosol] + L-carnitine [mitochondria]. HMR 2652, encoded by SLC25A20 or SLC25A29.
- 9-heptadecenoyl-CoA + L-carnitine <-> CoA + heptadecenoylcarnitine(8) in the mitochondria. Carnitine O-Acetyltransferase (EC 2.3.1.7), encoded by CRAT or CPT2.
- L-carnitine [cytosol] + stearoylcarnitine [mitochondria] <-> L-carnitine [mitochondria] + stearoylcarnitine [cytosol]. HMR_2655, encoded by SLC25A20 or SLC25A29.
- CoA + stearoylcarnitine <-> L-carnitine + stearoyl-CoA in the mitochondria. HMR_2656 (EC 2.3.1.7), encoded by CRAT or CPT2.
- L-carnitine [cytosol] + octadecenoylcarnitine(5) [mitochondria] <-> L-carnitine [mitochondria] + octadecenoylcarnitine(5) [cytosol]. HMR_2658, encoded by SLC25A20 or SLC25A29.
- (13Z)-octadecenoyl-CoA + L-carnitine <-> CoA + octadecenoylcarnitine(5) in the mitochondria. Carnitine O-Acetyltransferase (EC 2.3.1.7), encoded by CRAT or CPT2.
- L-carnitine [cytosol] + octadecenoylcarnitine(7) [mitochondria] <-> L-carnitine [mitochondria] + octadecenoylcarnitine(7) [cytosol]. HMR 2661, encoded by SLC25A20 or SLC25A29.
- CoA + octadecenoylcarnitine(7) <-> cis-vaccenoyl-CoA + L-carnitine in the mitochondria. HMR_2662 (EC 2.3.1.7), encoded by CRAT or CPT2.
- L-carnitine [cytosol] + L-oleoylcarnitine [mitochondria] <-> L-carnitine [mitochondria] + L-oleoylcarnitine [cytosol]. HMR_2664, encoded by SLC25A20 or SLC25A29.
- CoA + L-oleoylcarnitine <-> L-carnitine + oleoyl-CoA in the mitochondria. HMR_2665 (EC 2.3.1.7), encoded by CRAT or CPT2.
- (9E)-octadecenoylcarnitine [cytosol] + L-carnitine [mitochondria] <-> (9E)-octadecenoylcarnitine [mitochondria] + L-carnitine [cytosol]. HMR 2667, encoded by SLC25A20 or SLC25A29.
- (9E)-octadecenoyl-CoA + L-carnitine <-> (9E)-octadecenoylcarnitine + CoA in the mitochondria. Carnitine O-Acetyltransferase (EC 2.3.1.7), encoded by CRAT or CPT2.
- L-carnitine [cytosol] + octadecenoylcarnitine(11) [mitochondria] <-> L-carnitine [mitochondria] + octadecenoylcarnitine(11) [cytosol]. HMR 2670, encoded by SLC25A20 or SLC25A29.
- (7Z)-octadecenoyl-CoA + L-carnitine <-> CoA + octadecenoylcarnitine(11) in the mitochondria. Carnitine O-Acetyltransferase (EC 2.3.1.7), encoded by CRAT or CPT2.
- (6Z,9Z)-octadecadienoylcarnitine [cytosol] + L-carnitine [mitochondria] <-> (6Z,9Z)-octadecadienoylcarnitine [mitochondria] + L-carnitine [cytosol]. HMR 2673, encoded by SLC25A20 or SLC25A29.
- (6Z,9Z)-octadecadienoyl-CoA + L-carnitine <-> (6Z,9Z)-octadecadienoylcarnitine + CoA in the mitochondria. HMR_2674 (EC 2.3.1.7), encoded by CRAT or CPT2.
- L-carnitine [cytosol] + nonadecanoylcarnitine [mitochondria] <-> L-carnitine [mitochondria] + nonadecanoylcarnitine [cytosol]. HMR 2676, encoded by SLC25A20 or SLC25A29.
- CoA + nonadecanoylcarnitine <-> L-carnitine + nonadecanoyl-CoA in the mitochondria. Carnitine O-Acetyltransferase (EC 2.3.1.7), encoded by CRAT or CPT2.
- eicosanoylcarnitine [mitochondria] + L-carnitine [cytosol] <-> eicosanoylcarnitine [cytosol] + L-carnitine [mitochondria]. HMR 2679, encoded by SLC25A20 or SLC25A29.
- CoA + eicosanoylcarnitine <-> eicosanoyl-CoA + L-carnitine in the mitochondria. HMR_2680 (EC 2.3.1.7), encoded by CRAT or CPT2.
- eicosenoylcarnitine(7) [mitochondria] + L-carnitine [cytosol] <-> eicosenoylcarnitine(7) [cytosol] + L-carnitine [mitochondria]. HMR 2682, encoded by SLC25A20 or SLC25A29.
- (13Z)-eicosenoyl-CoA + L-carnitine <-> CoA + eicosenoylcarnitine(7) in the mitochondria. Carnitine O-Acetyltransferase (EC 2.3.1.7), encoded by CRAT or CPT2.
- eicosenoylcarnitine(9) [mitochondria] + L-carnitine [cytosol] <-> eicosenoylcarnitine(9) [cytosol] + L-carnitine [mitochondria]. HMR 2685, encoded by SLC25A20 or SLC25A29.
- (11Z)-eicosenoyl-CoA + L-carnitine <-> CoA + eicosenoylcarnitine(9) in the mitochondria. Carnitine O-Acetyltransferase (EC 2.3.1.7), encoded by CRAT or CPT2.
- eicosenoylcarnitine(11) [mitochondria] + L-carnitine [cytosol] <-> eicosenoylcarnitine(11) [cytosol] + L-carnitine [mitochondria]. HMR 2688, encoded by SLC25A20 or SLC25A29.
- 9-eicosenoyl-CoA + L-carnitine <-> CoA + eicosenoylcarnitine(11) in the mitochondria. Carnitine O-Acetyltransferase (EC 2.3.1.7), encoded by CRAT or CPT2.
- (8Z,11Z)-eicosadienoylcarnitine [cytosol] + L-carnitine [mitochondria] <-> (8Z,11Z)-eicosadienoylcarnitine [mitochondria] + L-carnitine [cytosol]. HMR 2691, encoded by SLC25A20 or SLC25A29.
- (8Z,11Z)-eicosadienoyl-CoA + L-carnitine <-> (8Z,11Z)-eicosadienoylcarnitine + CoA in the mitochondria. Carnitine O-Acetyltransferase (EC 2.3.1.7), encoded by CRAT or CPT2.
- (5Z,8Z,11Z)-eicosatrienoylcarnitine [cytosol] + L-carnitine [mitochondria] <-> (5Z,8Z,11Z)-eicosatrienoylcarnitine [mitochondria] + L-carnitine [cytosol]. HMR 2695, encoded by SLC25A20 or SLC25A29.
- (5Z,8Z,11Z)-eicosatrienoyl-CoA + L-carnitine <-> (5Z,8Z,11Z)-eicosatrienoylcarnitine + CoA in the mitochondria. Carnitine O-Acetyltransferase (EC 2.3.1.7), encoded by CRAT or CPT2.
- heneicosanoylcarnitine [mitochondria] + L-carnitine [cytosol] <-> heneicosanoylcarnitine [cytosol] + L-carnitine [mitochondria]. HMR 2700, encoded by SLC25A20 or SLC25A29.
- CoA + heneicosanoylcarnitine <-> heneicosanoyl-CoA + L-carnitine in the mitochondria. Carnitine O-Acetyltransferase (EC 2.3.1.7), encoded by CRAT or CPT2.
- docosanoylcarnitine [mitochondria] + L-carnitine [cytosol] <-> docosanoylcarnitine [cytosol] + L-carnitine [mitochondria]. HMR 2703, encoded by SLC25A20 or SLC25A29.
- CoA + docosanoylcarnitine <-> docosanoyl-CoA + L-carnitine in the mitochondria. Carnitine O-Acetyltransferase (EC 2.3.1.7), encoded by CRAT or CPT2.
- docosenoylcarnitine [mitochondria] + L-carnitine [cytosol] <-> docosenoylcarnitine [cytosol] + L-carnitine [mitochondria]. HMR 2706, encoded by SLC25A20 or SLC25A29.
- (13Z)-docosenoyl-CoA + L-carnitine <-> CoA + docosenoylcarnitine in the mitochondria. Carnitine O-Acetyltransferase (EC 2.3.1.7), encoded by CRAT or CPT2.
- docosenoylcarnitine(11) [mitochondria] + L-carnitine [cytosol] <-> docosenoylcarnitine(11) [cytosol] + L-carnitine [mitochondria]. HMR 2709, encoded by SLC25A20 or SLC25A29.
- (11Z)-docosenoyl-CoA + L-carnitine <-> CoA + docosenoylcarnitine(11) in the mitochondria. Carnitine O-Acetyltransferase (EC 2.3.1.7), encoded by CRAT or CPT2.
- L-carnitine [cytosol] + octadecatrienoylcarnitine [mitochondria] <-> L-carnitine [mitochondria] + octadecatrienoylcarnitine [cytosol]. HMR 2712, encoded by SLC25A20 or SLC25A29.
- CoA + octadecatrienoylcarnitine <-> L-carnitine + linolenoyl-CoA in the mitochondria. Carnitine O-Acetyltransferase (EC 2.3.1.7), encoded by CRAT or CPT2.
- (6Z,9Z,12Z,15Z)-octadecatetraenoylcarnitine [cytosol] + L-carnitine [mitochondria] <-> (6Z,9Z,12Z,15Z)-octadecatetraenoylcarnitine [mitochondria] + L-carnitine [cytosol]. HMR 2715, encoded by SLC25A20 or SLC25A29.
- (6Z,9Z,12Z,15Z)-octadecatetraenoyl-CoA + L-carnitine <-> (6Z,9Z,12Z,15Z)-octadecatetraenoylcarnitine + CoA in the mitochondria. HMR_2716 (EC 2.3.1.7), encoded by CRAT or CPT2.
- (8Z,11Z,14Z,17Z)-eicosatetraenoylcarnitine [cytosol] + L-carnitine [mitochondria] <-> (8Z,11Z,14Z,17Z)-eicosatetraenoylcarnitine [mitochondria] + L-carnitine [cytosol]. HMR 2718, encoded by SLC25A20 or SLC25A29.
- (8Z,11Z,14Z,17Z)-eicosatetraenoyl-CoA + L-carnitine <-> (8Z,11Z,14Z,17Z)-eicosatetraenoylcarnitine + CoA in the mitochondria. HMR_2719 (EC 2.3.1.7), encoded by CRAT or CPT2.
- (5Z,8Z,11Z,14Z,17Z)-eicosapentaenoylcarnitine [cytosol] + L-carnitine [mitochondria] <-> (5Z,8Z,11Z,14Z,17Z)-eicosapentaenoylcarnitine [mitochondria] + L-carnitine [cytosol]. HMR 2722, encoded by SLC25A20 or SLC25A29.
- (5Z,8Z,11Z,14Z,17Z)-eicosapentaenoyl-CoA + L-carnitine <-> (5Z,8Z,11Z,14Z,17Z)-eicosapentaenoylcarnitine + CoA in the mitochondria. HMR_2724 (EC 2.3.1.7), encoded by CRAT or CPT2.
- (7Z,10Z,13Z,16Z,19Z)-docosapentaenoylcarnitine [cytosol] + L-carnitine [mitochondria] <-> (7Z,10Z,13Z,16Z,19Z)-docosapentaenoylcarnitine [mitochondria] + L-carnitine [cytosol]. HMR 2727, encoded by SLC25A20 or SLC25A29.
- (7Z,10Z,13Z,16Z,19Z)-docosapentaenoyl-CoA + L-carnitine <-> (7Z,10Z,13Z,16Z,19Z)-docosapentaenoylcarnitine + CoA in the mitochondria. HMR_2729 (EC 2.3.1.7), encoded by CRAT or CPT2.
- docosahexaenoylcarnitine [mitochondria] + L-carnitine [cytosol] <-> docosahexaenoylcarnitine [cytosol] + L-carnitine [mitochondria]. HMR 2731, encoded by SLC25A20 or SLC25A29.
- (4Z,7Z,10Z,13Z,16Z,19Z)-docosahexaenoyl-CoA + L-carnitine <-> CoA + docosahexaenoylcarnitine in the mitochondria. HMR_2732 (EC 2.3.1.7), encoded by CRAT or CPT2.
- (11Z,14Z,17Z)-eicosatrienoylcarnitine [cytosol] + L-carnitine [mitochondria] <-> (11Z,14Z,17Z)-eicosatrienoylcarnitine [mitochondria] + L-carnitine [cytosol]. HMR 2734, encoded by SLC25A20 or SLC25A29.
- (11Z,14Z,17Z)-eicosatrienoyl-CoA + L-carnitine <-> (11Z,14Z,17Z)-eicosatrienoylcarnitine + CoA in the mitochondria. Carnitine O-Acetyltransferase (EC 2.3.1.7), encoded by CRAT or CPT2.
- 13,16,19-docosatrienoylcarnitine [cytosol] + L-carnitine [mitochondria] <-> 13,16,19-docosatrienoylcarnitine [mitochondria] + L-carnitine [cytosol]. HMR 2737, encoded by SLC25A20 or SLC25A29.
- 13,16,19-docosatrienoyl-CoA + L-carnitine <-> 13,16,19-docosatrienoylcarnitine + CoA in the mitochondria. Carnitine O-Acetyltransferase (EC 2.3.1.7), encoded by CRAT or CPT2.
- 10,13,16,19-docosatetraenoylcarnitine [cytosol] + L-carnitine [mitochondria] <-> 10,13,16,19-docosatetraenoylcarnitine [mitochondria] + L-carnitine [cytosol]. HMR 2740, encoded by SLC25A20 or SLC25A29.
- 10,13,16,19-docosatetraenoyl-CoA + L-carnitine <-> 10,13,16,19-docosatetraenoylcarnitine + CoA in the mitochondria. Carnitine O-Acetyltransferase (EC 2.3.1.7), encoded by CRAT or CPT2.
- L-carnitine [cytosol] + linoleic-carnitine [mitochondria] <-> L-carnitine [mitochondria] + linoleic-carnitine [cytosol]. HMR_2744, encoded by SLC25A20 or SLC25A29.
- gamma-linolenoylcarnitine [mitochondria] + L-carnitine [cytosol] <-> gamma-linolenoylcarnitine [cytosol] + L-carnitine [mitochondria]. HMR_2748, encoded by SLC25A20 or SLC25A29.
- CoA + gamma-linolenoylcarnitine <-> gamma-linolenoyl-CoA + L-carnitine in the mitochondria. HMR_2750 (EC 2.3.1.7), encoded by CRAT or CPT2.
- eicosatrienoylcarnitine [mitochondria] + L-carnitine [cytosol] <-> eicosatrienoylcarnitine [cytosol] + L-carnitine [mitochondria]. HMR 2753, encoded by SLC25A20 or SLC25A29.
- CoA + eicosatrienoylcarnitine <-> dihomo-gamma-linolenoyl-CoA + L-carnitine in the mitochondria. HMR_2754 (EC 2.3.1.7), encoded by CRAT or CPT2.
- arachidonyl-carnitine [mitochondria] + L-carnitine [cytosol] <-> arachidonyl-carnitine [cytosol] + L-carnitine [mitochondria]. HMR 2757, encoded by SLC25A20 or SLC25A29.
- arachidonyl-carnitine + CoA <-> arachidonyl-CoA + L-carnitine in the mitochondria. HMR_2758 (EC 2.3.1.7), encoded by CRAT or CPT2.
- L-carnitine [cytosol] + ocosatetraenoylcarnitine [mitochondria] <-> L-carnitine [mitochondria] + ocosatetraenoylcarnitine [cytosol]. HMR 2760, encoded by SLC25A20 or SLC25A29.
- (7Z,10Z,13Z,16Z)-docosatetraenoyl-CoA + L-carnitine <-> CoA + ocosatetraenoylcarnitine in the mitochondria. HMR_2761 (EC 2.3.1.7), encoded by CRAT or CPT2.
- (4Z,7Z,10Z,13Z,16Z)-docosapentaenoylcarnitine [cytosol] + L-carnitine [mitochondria] <-> (4Z,7Z,10Z,13Z,16Z)-docosapentaenoylcarnitine [mitochondria] + L-carnitine [cytosol]. HMR 2764, encoded by SLC25A20 or SLC25A29.
- (4Z,7Z,10Z,13Z,16Z)-docosapentaenoyl-CoA + L-carnitine <-> (4Z,7Z,10Z,13Z,16Z)-docosapentaenoylcarnitine + CoA in the mitochondria. HMR_2766 (EC 2.3.1.7), encoded by CRAT or CPT2.
- eicosadienoylcarnitine [mitochondria] + L-carnitine [cytosol] <-> eicosadienoylcarnitine [cytosol] + L-carnitine [mitochondria]. HMR 2769, encoded by SLC25A20 or SLC25A29.
- (11Z,14Z)-eicosadienoyl-CoA + L-carnitine <-> CoA + eicosadienoylcarnitine in the mitochondria. Carnitine O-Acetyltransferase (EC 2.3.1.7), encoded by CRAT or CPT2.
- (13Z,16Z)-docosadienoylcarnitine [cytosol] + L-carnitine [mitochondria] <-> (13Z,16Z)-docosadienoylcarnitine [mitochondria] + L-carnitine [cytosol]. HMR 2772, encoded by SLC25A20 or SLC25A29.
- (13Z,16Z)-docosadienoyl-CoA + L-carnitine <-> (13Z,16Z)-docosadienoylcarnitine + CoA in the mitochondria. Carnitine O-Acetyltransferase (EC 2.3.1.7), encoded by CRAT or CPT2.
- 10,13,16-docosatrienoylcarnitine [cytosol] + L-carnitine [mitochondria] <-> 10,13,16-docosatrienoylcarnitine [mitochondria] + L-carnitine [cytosol]. HMR 2775, encoded by SLC25A20 or SLC25A29.
- 10,13,16-docosatrienoyl-CoA + L-carnitine <-> 10,13,16-docosatrienoylcarnitine + CoA in the mitochondria. Carnitine O-Acetyltransferase (EC 2.3.1.7), encoded by CRAT or CPT2.
- 4,8-dimethylnonanoylcarnitine [cytosol] + L-carnitine [mitochondria] <-> 4,8-dimethylnonanoylcarnitine [mitochondria] + L-carnitine [cytosol]. HMR 3520, no gene assigned.
- 4(R),8-dimethyl-nonanoyl-CoA + L-carnitine <-> 4,8-dimethylnonanoylcarnitine + CoA in the mitochondria. HMR_3519, no gene assigned.
- CoA + linoleic-carnitine -> L-carnitine + linoleoyl-CoA in the mitochondria. HMR_2745 (EC 2.3.1.7), encoded by CRAT or CPT2.

Genes: SLC25A20, CRAT, CPT2, CROT, SLC25A29

Subsystem: Carnitine shuttle (mitochondrial)